Cofactor and Prosthetic Group Biosynthesis, Porphyrin and Chlorophyll Metabolism in an organism or community that the file does not name
Subsystem of CP022561 (sDiegoMart/coralme), a genome-scale metabolic model of an organism or community that the file does not name. It holds 3 reactions and 3 genes.
The model file names no subsystems; reactions are grouped by the subsystem or pathway that their identifiers have in BiGG, VMH, KEGG or MetaCyc, so a group may be only a fragment of its pathway.

1. Hydrogenobyrinic acid a c diamide synthase  glutamine hydrolysing (HYGBDIAS), EC 6.3.5.11, 6.3.5.9
   2 ATP + H2O + 2 L-Glutamine + Hydrogenobyrinate -> 2 ADP + 2 L-Glutamate + 2 H+ + Diphosphate + Hydrogenobyrinate a,c diamide  (cytosol)
   Genes: G_PA14_47760

2. Cobaltochelatase (COCHL), EC 6.6.1.2
   ATP + H2O + Co2+ + Hydrogenobyrinate a,c diamide -> ADP + Phosphate + 2 H+ + Cob(II)yrinate a,c diamide  (cytosol)
   Genes: G_PA14_25970

3. Cobalamin biosynthesis (BLUB), EC 1.13.11.79
   H2O + O2 + Reduced FMN -> Urea + D-Erythrose 4-phosphate + 5,6-Dimethylbenzimidazole + 1,2-Dioxopropanoic acid  (cytosol)
   Genes: G_PA14_47750